AGORA2 Lactobacillus rhamnosus R0011: Thiamine metabolism
Organism: Lactobacillus rhamnosus R0011
12 reactions and 22 genes.
Reactions are grouped by the subsystem they have in other AGORA2 strains.

1. tRNA uracil 4-sulfurtransferase (THII)
   Adenylyl-[ThiS protein] + S-sulfanylcysteine-[IscS protein] + Nicotinamide adenine dinucleotide phosphate - reduced <-> AMP + HS-[IscS protein] + Nicotinamide adenine dinucleotide phosphate + Thiocarboxy-[ThiS protein]  (cytoplasm)
   Genes: 880592.5.374_21.peg

2. Thiamine-Triphosphatase (THMTP), EC 3.6.1.28
   Water + thiamine(1+) triphosphate(4-) -> proton + hydrogenphosphate + Thiamine diphosphate  (cytoplasm)
   Genes: hisE
   KEGG R00618; MetaNetX MNXR104825

3. thiazole phosphate synthesis (THZPSN)
   ATP + L-cysteine + 1-deoxy-D-xylulose 5-phosphate + L-tyrosine -> 4-Hydroxy-benzyl alcohol + 4-Methyl-5-(2-phosphoethyl)-thiazole + L-alanine + AMP + Carbon dioxide + Water + proton + Diphosphate  (cytoplasm)
   Genes: (R0011_RS11525 or WP_005710091.1 or WP_005710380.1 or EL173_RS06810) and unknown genes and R0011_RS01455 and unknown genes
   MetaNetX MNXR69971

4. thiamine-phosphate diphosphorylase (TMPPP), EC 2.5.1.3
   2-Methyl-4-amino-5-hydroxymethylpyrimidine diphosphate + 4-Methyl-5-(2-phosphoethyl)-thiazole + proton -> Diphosphate + Thiamin monophosphate  (cytoplasm)
   Genes: R0011_RS05485
   MetaNetX MNXR55960

5. thiamine-phosphate kinase (TMPK), EC 2.7.4.16
   ATP + Thiamin monophosphate -> ADP + Thiamine diphosphate  (cytoplasm)
   Genes: R0011_RS12360 or WP_005713735.1

6. Thiamine-phosphate diphosphorylase (TMPPP_1)
   2-Methyl-4-amino-5-hydroxymethylpyrimidine diphosphate + 4-Methyl-5-[2-(phosphonooxy)ethyl]-1,3-thiazole-2-carboxylate + 2 proton <-> Carbon dioxide + Diphosphate + Thiamin monophosphate  (cytoplasm)
   Genes: 880592.5.1734_5.peg

7. Thiamin Pyrophosphokinase (Ec 2.7.6.2) (TMDPK)
   ATP + Thiamin -> AMP + proton + Thiamine diphosphate  (cytoplasm)
   Genes: R0011_RS09980
   KEGG R00619; MetaNetX MNXR104886

8. thiamine kinase (TMK), EC 2.7.1.89
   ATP + Thiamin -> ADP + proton + Thiamin monophosphate  (cytoplasm)
   Genes: WP_005710689.1

9. thiaminase (TMN), EC 3.5.99.2
   Water + Thiamin -> 4-Amino-5-hydroxymethyl-2-methylpyrimidine + 4-Methyl-5-(2-hydroxyethyl)-thiazole + proton  (cytoplasm)
   Genes: R0011_RS05500 or nagB or R0011_RS07200
   MetaNetX MNXR5106

10. hydroxymethylpyrimidine kinase (ATP) (HMPK1), EC 2.7.1.49
   4-Amino-5-hydroxymethyl-2-methylpyrimidine + ATP -> 4-Amino-2-methyl-5-phosphomethylpyrimidine + ADP + proton  (cytoplasm)
   Genes: R0011_RS04210 or R0011_RS05480
   MetaNetX MNXR2985

11. phosphomethylpyrimidine kinase (PMPK), EC 2.7.4.7
   4-Amino-2-methyl-5-phosphomethylpyrimidine + ATP -> 2-Methyl-4-amino-5-hydroxymethylpyrimidine diphosphate + ADP  (cytoplasm)
   Genes: 880592.5.1735_18.peg or 880592.5.2006_18.peg
   MetaNetX MNXR69768

12. hydroxyethylthiazole kinase (HETZK), EC 2.7.1.50
   4-Methyl-5-(2-hydroxyethyl)-thiazole + ATP -> 4-Methyl-5-(2-phosphoethyl)-thiazole + ADP + proton  (cytoplasm)
   Genes: R0011_RS05490 or WP_005685129.1
   MetaNetX MNXR2946

Genes: R0011_RS05490, WP_005685129.1, R0011_RS04210, R0011_RS05480, 880592.5.1735_18.peg, 880592.5.2006_18.peg, 880592.5.374_21.peg, hisE, R0011_RS11525, WP_005710091.1, WP_005710380.1, EL173_RS06810, R0011_RS01455, R0011_RS09980, WP_005710689.1, R0011_RS05500, nagB, R0011_RS07200, R0011_RS12360, WP_005713735.1, R0011_RS05485, 880592.5.1734_5.peg